Model Exported from COBRA Toolbox (FLAGlab/MetaPeNTACore): 3-phosphoinositide degradation
Organism: an organism or community that the file does not name
3 reactions and 18 genes.
The model file names no subsystems; reactions are grouped by the subsystem or pathway that their identifiers have in BiGG, VMH, KEGG or MetaCyc, so a group may be only a fragment of its pathway.

reaction | equation | compartment | EC | gene rule | PMID
1-phosphatidyl-1D-myo-inositol-3,4,5-trisphosphate 5-phosphohydrolase | H2O + 1-phosphatidyl-1D-myo-inositol 3,4,5-trisphosphate -> phosphate + a 1-phosphatidyl-1D-myo-inositol 3,4-bisphosphate | cytosol | 3.1.3.86 | G_PHVUL.003G001800 [PHVUL.003G001800] or G_PHVUL.011G188600 [PHVUL.011G188600] or G_PHVUL.004G023200 [PHVUL.004G023200] or G_PHVUL.004G089300 [PHVUL.004G089300] or G_PHVUL.004G146600 [PHVUL.004G146600] or G_PHVUL.007G060200 [PHVUL.007G060200] or G_PHVUL.007G173700 [PHVUL.007G173700] or G_PHVUL.007G158800 [PHVUL.007G158800] or G_PHVUL.007G117700 [PHVUL.007G117700] or G_PHVUL.007G084100 [PHVUL.007G084100] or G_PHVUL.001G170500 [PHVUL.001G170500] or G_PHVUL.001G017200 [PHVUL.001G017200] or G_PHVUL.001G153800 [PHVUL.001G153800] or G_PHVUL.002G181200 [PHVUL.002G181200] or G_PHVUL.002G109300 [PHVUL.002G109300] or G_PHVUL.002G042800 [PHVUL.002G042800] or G_PHVUL.002G253800 [PHVUL.002G253800] | -
IP3 phosphatase | H2O + a 1-phosphatidyl-1D-myo-inositol 4,5-bisphosphate -> phosphate + a 1-phosphatidyl-1D-myo-inositol 4-phosphate | cytosol | 3.1.3.36 | G_PHVUL.003G001800 [PHVUL.003G001800] or G_PHVUL.011G188600 [PHVUL.011G188600] or G_PHVUL.004G023200 [PHVUL.004G023200] or G_PHVUL.004G089300 [PHVUL.004G089300] or G_PHVUL.004G146600 [PHVUL.004G146600] or G_PHVUL.007G060200 [PHVUL.007G060200] or G_PHVUL.007G173700 [PHVUL.007G173700] or G_PHVUL.007G158800 [PHVUL.007G158800] or G_PHVUL.007G117700 [PHVUL.007G117700] or G_PHVUL.007G084100 [PHVUL.007G084100] or G_PHVUL.001G170500 [PHVUL.001G170500] or G_PHVUL.001G017200 [PHVUL.001G017200] or G_PHVUL.001G153800 [PHVUL.001G153800] or G_PHVUL.002G181200 [PHVUL.002G181200] or G_PHVUL.002G109300 [PHVUL.002G109300] or G_PHVUL.002G042800 [PHVUL.002G042800] or G_PHVUL.002G253800 [PHVUL.002G253800] | -
1-phosphatidyl-1D-myo-inositol-3-phosphate 3-phosphohydrolase | H2O + a 1-phosphatidyl-1D-myo-inositol 3-phosphate -> phosphate + a 1-phosphatidyl-1D-myo-inositol | cytosol | 3.1.3.64 | G_PHVUL.007G105800 [PHVUL.007G105800] | -